Cardiolipin Biosynthesis CL(i-12:0/18:2(9Z,11Z)/i-21:0/22:0) (SMP0242151)

Organism: Homo sapiens
Category: Metabolite Pathway / Metabolic

Reactions among these elements:
1. Dihydroxyacetone phosphate + NADH => Glycerol 3-phosphate + NAD; catalyst: Glycerol-3-phosphate dehydrogenase [NAD(+)], cytoplasmic (GPD1)
2. Isododecanoyl-CoA + Glycerol 3-phosphate => Coenzyme A + LysoPA(i-12:0/0:0); catalyst: Glycerol-3-phosphate acyltransferase (GPAM)
3. LysoPA(i-12:0/0:0) + (9Z,11Z)-Octadecadienoyl-CoA => PA(i-12:0/18:2(9Z,11Z)) + Coenzyme A; catalyst: 1-Acyl-sn-glycerol-3-phosphate acyltransferase epsilon (AGPAT5)
4. Cytidine triphosphate + PA(i-12:0/18:2(9Z,11Z)) => Pyrophosphate + CDP-DG(i-12:0/18:2(9Z,11Z)); catalyst: Phosphatidate cytidylyltransferase 2 (CDS2)
5. CDP-DG(i-12:0/18:2(9Z,11Z)) + Glycerol 3-phosphate => PGP(i-12:0/18:2(9Z,11Z)) + Cytidine monophosphate; catalyst: CDP-diacylglycerol--glycerol-3-phosphate 3-phosphatidyltransferase, mitochondrial (PGS1)

Proteins:
Glycerol-3-phosphate dehydrogenase [NAD(+)], cytoplasmic (GPD1, P21695); 1-Acyl-sn-glycerol-3-phosphate acyltransferase epsilon (AGPAT5, Q9NUQ2); Phosphatidate cytidylyltransferase 2 (CDS2, O95674); CDP-diacylglycerol--glycerol-3-phosphate 3-phosphatidyltransferase, mitochondrial (PGS1, Q32NB8); Phosphatidylglycerophosphatase and protein-tyrosine phosphatase 1 (PTPMT1, Q8WUK0); Cardiolipin synthase (CRLS1, Q9UJA2); Glycerol-3-phosphate acyltransferase

Genes in the diagram:
GPAM

Metabolites:
(9Z,11Z)-Octadecadienoyl-CoA; CDP-DG(i-12:0/18:2(9Z,11Z)); Coenzyme A; Cytidine monophosphate; Cytidine triphosphate; Dihydroxyacetone phosphate; Glycerol 3-phosphate; Hydrogen Ion; Isododecanoyl-CoA; LysoPA(i-12:0/0:0); NAD; NADH; PA(i-12:0/18:2(9Z,11Z)); PG(16:0/16:0); PGP(i-12:0/18:2(9Z,11Z)); Phosphate; Pyrophosphate; Water

Description:
Cardiolipin (CL) is an important component of the inner mitochondrial membrane where it constitutes about 20% of the total lipid composition. It is essential for the optimal function of numerous enzymes that are involved in mitochondrial energy metabolism (Wikipedia). Cardiolipin biosynthesis occurs mainly in the mitochondria, but there also exists an alternative synthesis route for CDP-diacylglycerol that takes place in the endoplasmic reticulum. This second route may supplement this pathway. All membrane-localized enzymes are coloured dark green in the image. First, dihydroxyacetone phosphate (or glycerone phosphate) from glycolysis is used by the cytosolic enzyme glycerol-3-phosphate dehydrogenase [NAD(+)] to synthesize sn-glycerol 3-phosphate. Second, the mitochondrial outer membrane enzyme glycerol-3-phosphate acyltransferase esterifies an acyl-group to the sn-1 position of sn-glycerol 3-phosphate to form 1-acyl-sn-glycerol 3-phosphate (lysophosphatidic acid or LPA). Third, the enzyme 1-acyl-sn-glycerol-3-phosphate acyltransferase converts LPA into phosphatidic acid (PA or 1,2-diacyl-sn-glycerol 3-phosphate) by esterifying an acyl-group to the sn-2 position of the glycerol backbone. PA is then transferred to the inner mitochondrial membrane to continue cardiolipin synthesis. Fourth, magnesium-dependent phosphatidate cytidylyltransferase catalyzes the conversion of PA into CDP-diacylglycerol. Fifth, CDP-diacylglycerol--glycerol-3-phosphate 3-phosphatidyltransferase synthesizes phosphatidylglycerophosphate (PGP). Sixth, phosphatidylglycerophosphatase and protein-tyrosine phosphatase dephosphorylates PGP to form phosphatidylglycerol (PG). Last, cardiolipin synthase catalyzes the synthesis of cardiolipin by transferring a phosphatidyl group from a second CDP-diacylglycerol to PG. It requires a divalent metal cation cofactor.

References:
PMID 16678169, PMID 21173190, PMID 22409430, PMID 18238778, PMID 16460752, PMID 24549054, PMID 7772607, PMID 14702039, PMID 17974005